1206743.4 (emmamglass/ProbioticsAndWomensHealth): Alanine, aspartate and glutamate metabolism
Organism: Nocardia veterana NBRC 100344
22 reactions and 55 genes.
The model file names no subsystems; reactions are grouped by the subsystem or pathway that their identifiers have in BiGG, VMH, KEGG or MetaCyc, so a group may be only a fragment of its pathway.
Identifiers like nno:NONO_c21420 are KEGG genes, often of other species, which seem to stand in for this genome's matching genes.

1. L-Alanine:NAD+ oxidoreductase (deaminating), EC 1.4.1.1
   H2O + NAD + L-Alanine <=> NADH + NH3 + Pyruvate + H+  (cytosol)
   Genes: nno:NONO_c21420 or nah:F5544_27435

2. ALT, EC 2.6.1.2
   2-Oxoglutarate + L-Alanine <=> Pyruvate + L-Glutamate  (cytosol)
   Genes: nad:NCTC11293_04615 or nno:NONO_c72950

3. 2-oxoglutarate-glutamate aminotransferase, EC 2.6.1.1
   2-Oxoglutarate + L-Aspartate <=> L-Glutamate + Oxaloacetate  (cytosol)
   Genes: tts:Ththe16_0341 or pmut:DPM13_18890

4. Glutamate-Ammonia Ligase, EC 6.3.1.2
   ATP + NH3 + L-Glutamate => ADP + Phosphate + L-Glutamine + H+  (cytosol)
   Genes: nno:NONO_c30310 or nno:NONO_c21660 or nno:NONO_c21850

5. GLUN, EC 3.5.1.2, 3.5.1.38, 6.3.5.4
   H2O + L-Glutamine => NH3 + L-Glutamate  (cytosol)
   Genes: nno:NONO_c45200 or haxi:HAALTHF_04080n or nno:NONO_c45190 or fsy:FsymDg_3316

6. Glucosamine--Fructose-6-Phosphate Aminotransferase (Isomerizing), EC 2.6.1.16
   L-Glutamine + D-fructose-6-phosphate <=> L-Glutamate + D-Glucosamine phosphate  (cytosol)
   Genes: cij:WG74_08260 or red:roselon_00100 or nno:NONO_c10060 or aps:CFPG_504

7. Glutamate Dehydrogenase 2, EC 1.4.1.3, 1.4.1.4
   H2O + NADP + L-Glutamate <=> NADPH + NH3 + 2-Oxoglutarate + H+  (cytosol)
   Genes: nno:NONO_c74810 or fpe:Ferpe_2010 or nno:NONO_c00580 or ppv:NJ69_20190 or nno:NONO_c43600 or nno:NONO_c00570 or atx:GCD22_02975 or the:GQS_09215

8. GOGAT, EC 1.4.1.13
   NADP + 2 L-Glutamate <=> NADPH + 2-Oxoglutarate + L-Glutamine + H+  (cytosol)
   Genes: fpe:Ferpe_2010 or nno:NONO_c00580 or ppv:NJ69_20190 or nno:NONO_c00570 or atx:GCD22_02975 or the:GQS_09215

9. 2-Oxoglutaramate amidohydrolase, EC 3.5.1.-, 3.5.1.111, 3.5.1.3
   2-Oxoglutaramate + H2O <=> NH3 + 2-Oxoglutarate  (cytosol)
   Genes: plen:EIM92_14650 or hgn:E6W36_08880

10. L-Glutamate:NAD+ oxidoreductase (deaminating), EC 1.4.1.2, 1.4.1.3, 1.4.1.4
   H2O + NAD + L-Glutamate <=> NADH + NH3 + 2-Oxoglutarate + H+  (cytosol)
   Genes: nno:NONO_c43600 or nno:NONO_c61290 or nno:NONO_c16250

11. Gaba Transaminase, EC 2.6.1.19
   2-Oxoglutarate + GABA <=> L-Glutamate + 4-Oxobutanoate  (cytosol)
   Genes: nno:NONO_c54840

12. GLUDC, EC 4.1.1.15
   L-Glutamate + H+ => CO2 + GABA  (cytosol)
   Genes: nno:NONO_c05860

13. (S)-1-Pyrroline-5-Carboxylate:Nadp+ Oxidoreductase, EC 1.5.1.12
   2 H2O + NADP + 1-Pyrroline-5-carboxylate <=> NADPH + L-Glutamate + H+  (cytosol)
   Genes: nno:NONO_c64520 or gog:C1280_00950

14. 1-Pyrroline-5-Carboxylate Dehydrogenase, EC 1.5.1.12
   2 H2O + NAD + 1-Pyrroline-5-carboxylate <=> NADH + L-Glutamate + H+  (cytosol)
   Genes: nno:NONO_c64520 or gog:C1280_00950

15. Succinate-Semialdehyde Dehydrogenase (Nad(P)+), EC 1.2.1.16, 1.2.1.79
   4-Oxobutanoate + H2O + NADP <=> NADPH + Succinate + 2 H+  (cytosol)
   Genes: nno:NONO_c39500 or nno:NONO_c54830 or nfa:NFA_45120 or halp:DOS48_07970 or nno:NONO_c03510 or nno:NONO_c32660 or mtem:GCE86_20185 or micb:MicB006_4131 or nno:NONO_c68060 or nah:F5544_04785 or psuu:Psuf_046540

16. Succinate-semialdehyde dehydrogenase, EC 1.2.1.16, 1.2.1.24
   H2O + NAD + 4-Oxobutanoate <=> NADH + Succinate + 2 H+  (cytosol)
   Genes: nno:NONO_c39500 or nno:NONO_c54830 or nfa:NFA_45120 or halp:DOS48_07970 or nno:NONO_c03510 or nno:NONO_c32660 or mtem:GCE86_20185 or micb:MicB006_4131 or nno:NONO_c68060 or nah:F5544_04785 or psuu:Psuf_046540

17. AS, EC 6.3.5.4
   H2O + ATP + L-Aspartate + L-Glutamine => PPi + AMP + L-Glutamate + 2 H+ + L-Asparagine  (cytosol)
   Genes: nno:NONO_c31760 or nno:NONO_c22990

18. ASNN, EC 3.5.1.1, 3.5.1.38
   L-Asparagine + H2O => NH3 + L-Aspartate  (cytosol)
   Genes: alo:CRK58675 or dfs:HGD76_22810 or slau:SLA_1544

19. L-ASPARTATE-OXIDASE-RXN, EC 1.4.3.16, 1.4.3.2
   H2O + O2 + L-Aspartate => Oxaloacetate + NH3 + H2O2  (cytosol)
   Genes: nno:NONO_c64090 or nno:NONO_c24210

20. 2-Oxosuccinamate amidohydrolase, EC 3.5.1.-, 3.5.1.3
   2-Oxosuccinamate + H2O <=> NH3 + Oxaloacetate  (cytosol)
   Genes: plen:EIM92_14650 or hgn:E6W36_08880

21. ARGSS, EC 6.3.4.5
   ATP + L-Aspartate + Citrulline => PPi + AMP + 2 H+ + L-Argininosuccinate  (cytosol)
   Genes: nno:NONO_c25520

22. 2-(Nomega-L-arginino)succinate arginine-lyase (fumarate-forming), EC 4.3.2.1
   L-Argininosuccinate <=> L-Arginine + Fumarate  (cytosol)
   Genes: nno:NONO_c25540 or sxi:SXIM_52650 or cbol:CGC65_22565

Genes: nno:NONO_c64090, nno:NONO_c24210, nno:NONO_c39500, nno:NONO_c54830, nfa:NFA_45120, halp:DOS48_07970, nno:NONO_c03510, nno:NONO_c32660, mtem:GCE86_20185, micb:MicB006_4131, nno:NONO_c68060, nah:F5544_04785, psuu:Psuf_046540, nno:NONO_c45200, haxi:HAALTHF_04080n, nno:NONO_c45190, fsy:FsymDg_3316, tts:Ththe16_0341, pmut:DPM13_18890, nno:NONO_c30310, nno:NONO_c21660, nno:NONO_c21850, alo:CRK58675, dfs:HGD76_22810, slau:SLA_1544, cij:WG74_08260, red:roselon_00100, nno:NONO_c10060, aps:CFPG_504, nno:NONO_c21420, nah:F5544_27435, nno:NONO_c25540, sxi:SXIM_52650, cbol:CGC65_22565, nno:NONO_c74810, fpe:Ferpe_2010, nno:NONO_c00580, ppv:NJ69_20190, nno:NONO_c43600, nno:NONO_c00570, atx:GCD22_02975, the:GQS_09215, nad:NCTC11293_04615, nno:NONO_c72950, plen:EIM92_14650, hgn:E6W36_08880, nno:NONO_c05860, nno:NONO_c64520, gog:C1280_00950, nno:NONO_c61290, nno:NONO_c16250, nno:NONO_c54840, nno:NONO_c31760, nno:NONO_c22990, nno:NONO_c25520